Pathway: Biosynthesis of cofactors - Kwoniella shandongensis
KEGG pathway ksn01240
Organism: Kwoniella shandongensis (Eukaryotes > Fungi > Basidiomycetes > Tremellomycetes)
Projected from a reference pathway through KEGG orthologs, so not all of it need apply to this organism.
Only part of this genome's gene assignments is listed here.
Class: Pathway map

[De novo pyrimidine biosynthesis, glutamine (+ PRPP) => UMP (module M00051, complete in this genome)]
1. L-Glutamine => Carbamoyl phosphate. 2 ATP + L-Glutamine + HCO3- + H2O <=> 2 ADP + Orthophosphate + L-Glutamate + Carbamoyl phosphate (R00575, EC 6.3.5.5). Catalysed by carbamoyl-phosphate synthase large subunit: CI109_102103 (43591165); carbamoyl-phosphate synthase small subunit: CI109_106641 (43592496); carbamoyl-phosphate synthase / aspartate carbamoyltransferase: CI109_103412 (43589790).
2. Carbamoyl phosphate => N-Carbamoyl-L-aspartate. Carbamoyl phosphate + L-Aspartate <=> Orthophosphate + N-Carbamoyl-L-aspartate (R01397, EC 2.1.3.2). Catalysed by carbamoyl-phosphate synthase / aspartate carbamoyltransferase: CI109_103412.
3. N-Carbamoyl-L-aspartate => (S)-Dihydroorotate. (S)-Dihydroorotate + H2O <=> N-Carbamoyl-L-aspartate (R01993, EC 3.5.2.3). Catalysed by dihydroorotase: CI109_105039 (43589660).
4. (S)-Dihydroorotate => Orotate. (S)-Dihydroorotate + Quinone <=> Orotate + Hydroquinone (R01868, EC 1.3.5.2). Catalysed by dihydroorotate dehydrogenase: CI109_102419 (43588560).
5. Orotate + 5-Phospho-alpha-D-ribose 1-diphosphate => Orotidine 5'-phosphate. Orotidine 5'-phosphate + Diphosphate <=> Orotate + 5-Phospho-alpha-D-ribose 1-diphosphate (R01870, EC 2.4.2.10). Catalysed by orotate phosphoribosyltransferase: CI109_104308 (43588089).
6. Orotidine 5'-phosphate => UMP. Orotidine 5'-phosphate <=> UMP + CO2 (R00965, EC 4.1.1.23). Catalysed by orotidine-5'-phosphate decarboxylase: CI109_104934 (43591564).

[Biotin biosynthesis, pimeloyl-ACP/CoA => biotin (module M00123, complete in this genome)]
1. Pimeloyl-[acyl-carrier protein] => 8-Amino-7-oxononanoate. Pimeloyl-[acyl-carrier protein] + L-Alanine <=> 8-Amino-7-oxononanoate + Acyl-carrier protein + CO2 (R10124, EC 2.3.1.47). Catalysed by 8-amino-7-oxononanoate synthase: CI109_101784 (43586395).
2. New starting compound: Pimeloyl-CoA => 8-Amino-7-oxononanoate. Pimeloyl-CoA + L-Alanine <=> 8-Amino-7-oxononanoate + CoA + CO2 (R03210, EC 2.3.1.47). Catalysed by 8-amino-7-oxononanoate synthase: CI109_101784.
3. 8-Amino-7-oxononanoate => 7,8-Diaminononanoate. S-Adenosyl-L-methionine + 8-Amino-7-oxononanoate <=> S-Adenosyl-4-methylthio-2-oxobutanoate + 7,8-Diaminononanoate (R03231, EC 2.6.1.62). Catalysed by bifunctional dethiobiotin synthetase / spermidine---8-amino-7-oxononanoate transaminase: CI109_100140 (43592123).
4. 7,8-Diaminononanoate => Dethiobiotin. ATP + 7,8-Diaminononanoate + CO2 <=> ADP + Orthophosphate + Dethiobiotin (R03182, EC 6.3.3.3). Catalysed by bifunctional dethiobiotin synthetase / spermidine---8-amino-7-oxononanoate transaminase: CI109_100140.
5. Dethiobiotin => Biotin. Dethiobiotin + Sulfur donor + 2 S-Adenosyl-L-methionine + 2 e- + 2 H+ <=> Biotin + 2 L-Methionine + 2 5'-Deoxyadenosine (R01078, EC 2.8.1.6). Catalysed by biotin synthase: CI109_105462 (43587483).

[Adenine ribonucleotide biosynthesis, IMP => ADP,ATP (module M00049, complete in this genome)]
1. IMP => N6-(1,2-Dicarboxyethyl)-AMP. GTP + IMP + L-Aspartate <=> GDP + Orthophosphate + N6-(1,2-Dicarboxyethyl)-AMP (R01135, EC 6.3.4.4). Catalysed by adenylosuccinate synthase: CI109_102411 (43588568).
2. N6-(1,2-Dicarboxyethyl)-AMP => AMP. N6-(1,2-Dicarboxyethyl)-AMP <=> Fumarate + AMP (R01083, EC 4.3.2.2). Catalysed by adenylosuccinate lyase: CI109_104763 (43592293).
3. AMP => ADP. ATP + AMP <=> 2 ADP (R00127, EC 2.7.4.3). Catalysed by adenylate kinase: CI109_101153 (43586922).
4. ADP => ATP. ATP + NDP <=> ADP + Nucleoside triphosphate (R00331, EC 2.7.4.6). Catalysed by nucleoside-diphosphate kinase: CI109_104691 (43590151), CI109_105936 (43591925).

[Heme biosynthesis, plants and bacteria, glutamate => heme (module M00121, partly present)]
1. L-Glutamate => L-Glutamyl-tRNA(Glu). tRNA(Glu) + L-Glutamate + ATP <=> L-Glutamyl-tRNA(Glu) + Diphosphate + AMP (R05578, EC 6.1.1.17). Catalysed by glutamyl-tRNA synthetase: CI109_106941 (43586106), CI109_105713 (43588351).
2. L-Glutamyl-tRNA(Glu) => (S)-4-Amino-5-oxopentanoate. Reaction R04109.
3. (S)-4-Amino-5-oxopentanoate => 5-Aminolevulinate. Reaction R02272.
4. 5-Aminolevulinate => Porphobilinogen. 2 5-Aminolevulinate <=> Porphobilinogen + 2 H2O (R00036, EC 4.2.1.24). Catalysed by porphobilinogen synthase: CI109_101615 (43586561).
5. Porphobilinogen => Hydroxymethylbilane. 4 Porphobilinogen + H2O <=> Hydroxymethylbilane + 4 Ammonia (R00084, EC 2.5.1.61). Catalysed by hydroxymethylbilane synthase: CI109_102300 (43592421).
6. Hydroxymethylbilane => Uroporphyrinogen III. Reaction R03165.
7. Uroporphyrinogen III => Coproporphyrinogen III. Uroporphyrinogen III <=> Coproporphyrinogen III + 4 CO2 (R03197, EC 4.1.1.37). Catalysed by uroporphyrinogen decarboxylase: CI109_100072 (43591246).
8. Coproporphyrinogen III => Protoporphyrinogen IX. Coproporphyrinogen III + Oxygen <=> Protoporphyrinogen IX + 2 CO2 + 2 H2O (R03220, EC 1.3.3.3). Catalysed by coproporphyrinogen III oxidase: CI109_104552 (43590850).
9. Protoporphyrinogen IX => Protoporphyrin. Reaction R03222 or R09489 or R12605.
10. Protoporphyrin => Heme. Protoporphyrin + Fe2+ <=> Heme + 2 H+ (R00310, EC 4.98.1.1). Catalysed by protoporphyrin/coproporphyrin ferrochelatase: CI109_105765 (43588402).

[NAD biosynthesis, tryptophan => quinolinate => NAD (module M00912, partly present)]
1. L-Tryptophan => L-Formylkynurenine. L-Tryptophan + Oxygen <=> L-Formylkynurenine (R00678, EC 1.13.11.52). Catalysed by indoleamine 2,3-dioxygenase: CI109_102391 (43588587).
2. L-Formylkynurenine => L-Kynurenine. Reaction R01959.
3. L-Kynurenine => 3-Hydroxy-L-kynurenine. Reaction R01960.
4. 3-Hydroxy-L-kynurenine => 3-Hydroxyanthranilate. 3-Hydroxy-L-kynurenine + H2O <=> 3-Hydroxyanthranilate + L-Alanine (R02668, EC 3.7.1.3). Catalysed by kynureninase: CI109_102435 (43588544).
5. 3-Hydroxyanthranilate => 2-Amino-3-carboxymuconate semialdehyde. 3-Hydroxyanthranilate + Oxygen <=> 2-Amino-3-carboxymuconate semialdehyde (R02665, EC 1.13.11.6). Catalysed by 3-hydroxyanthranilate 3,4-dioxygenase: CI109_100658 (43588719).
6. 2-Amino-3-carboxymuconate semialdehyde => Quinolinate. Quinolinate + H2O <=> 2-Amino-3-carboxymuconate semialdehyde (R04293). Non-enzymatic.
7. Quinolinate => Nicotinate D-ribonucleotide. Nicotinate D-ribonucleotide + Diphosphate + CO2 <=> Quinolinate + 5-Phospho-alpha-D-ribose 1-diphosphate (R03348, EC 2.4.2.19). Catalysed by nicotinate-nucleotide pyrophosphorylase (carboxylating): CI109_102436 (43588543).
8. Nicotinate D-ribonucleotide => Deamino-NAD+. ATP + Nicotinate D-ribonucleotide <=> Diphosphate + Deamino-NAD+ (R03005, EC 2.7.7.1, 2.7.7.18). Catalysed by nicotinamide mononucleotide adenylyltransferase: CI109_105824 (43588461).
9. Deamino-NAD+ => NAD+. ATP + Deamino-NAD+ + L-Glutamine + H2O <=> AMP + Diphosphate + NAD+ + L-Glutamate (R00257, EC 6.3.5.1). Catalysed by NAD+ synthase (glutamine-hydrolysing): CI109_106820 (43586224).

[Riboflavin biosynthesis, plants and bacteria, GTP => riboflavin/FMN/FAD (module M00125, partly present)]
1. GTP => 2,5-Diamino-6-(5-phospho-D-ribosylamino)pyrimidin-4(3H)-one. GTP + 4 H2O <=> Formate + 2,5-Diamino-6-(5-phospho-D-ribosylamino)pyrimidin-4(3H)-one + 2 Orthophosphate (R00425, EC 3.5.4.25). Catalysed by GTP cyclohydrolase II: CI109_101067 (43586836).
2. 2,5-Diamino-6-(5-phospho-D-ribosylamino)pyrimidin-4(3H)-one => 5-Amino-6-(5'-phosphoribosylamino)uracil. Reaction R03459.
3. 5-Amino-6-(5'-phosphoribosylamino)uracil => 5-Amino-6-(5'-phospho-D-ribitylamino)uracil. Reaction R03458.
4. 5-Amino-6-(5'-phospho-D-ribitylamino)uracil => 5-Amino-6-(1-D-ribitylamino)uracil. Reaction R07280.
5. New starting compound: D-Ribulose 5-phosphate => L-3,4-Dihydroxybutan-2-one 4-phosphate. D-Ribulose 5-phosphate <=> L-3,4-Dihydroxybutan-2-one 4-phosphate + Formate (R07281, EC 4.1.99.12). Catalysed by 3,4-dihydroxy 2-butanone 4-phosphate synthase: CI109_104545 (43590857).
6. 5-Amino-6-(1-D-ribitylamino)uracil + L-3,4-Dihydroxybutan-2-one 4-phosphate => 6,7-Dimethyl-8-(D-ribityl)lumazine. 5-Amino-6-(1-D-ribitylamino)uracil + L-3,4-Dihydroxybutan-2-one 4-phosphate <=> 6,7-Dimethyl-8-(D-ribityl)lumazine + 2 H2O + Orthophosphate (R04457, EC 2.5.1.78). Catalysed by 6,7-dimethyl-8-ribityllumazine synthase: CI109_105612 (43587628).
7. 6,7-Dimethyl-8-(D-ribityl)lumazine => Riboflavin. 2 6,7-Dimethyl-8-(D-ribityl)lumazine <=> Riboflavin + 5-Amino-6-(1-D-ribitylamino)uracil (R00066, EC 2.5.1.9). Catalysed by riboflavin synthase: CI109_102597 (43590474).
8. Riboflavin => FMN. ATP + Riboflavin <=> ADP + FMN (R00549, EC 2.7.1.26). Catalysed by riboflavin kinase: CI109_102627 (43590504).
9. FMN => FAD. Reaction R00161.

[Ascorbate biosynthesis, animals, glucose-1P => ascorbate (module M00129, partly present)]
1. D-Glucose 1-phosphate => UDP-glucose. UTP + D-Glucose 1-phosphate <=> Diphosphate + UDP-glucose (R00289, EC 2.7.7.9). Catalysed by UTP--glucose-1-phosphate uridylyltransferase: CI109_102359 (43588621).
2. UDP-glucose => UDP-glucuronate. UDP-glucose + H2O + 2 NAD+ <=> UDP-glucuronate + 2 NADH + 2 H+ (R00286, EC 1.1.1.22). Catalysed by UDPglucose 6-dehydrogenase: CI109_104923 (43591582).
3. UDP-glucuronate => beta-D-Glucuronoside. Reaction R01383.
4. beta-D-Glucuronoside => D-Glucuronate. Reaction R01478.
5. D-Glucuronate => L-Gulonate. L-Gulonate + NADP+ <=> D-Glucuronate + NADPH + H+ (R01481, EC 1.1.1.2). Catalysed by alcohol dehydrogenase (NADP+): CI109_103096 (43585588), CI109_102552 (43591124), CI109_105930 (43591931).
6. L-Gulonate => L-Gulono-1,4-lactone. L-Gulono-1,4-lactone + H2O <=> L-Gulonate (R02933, EC 3.1.1.17). Catalysed by gluconolactonase: CI109_106106 (43591648).
7. L-Gulono-1,4-lactone => Ascorbate. L-Gulono-1,4-lactone + Oxygen <=> L-xylo-Hexulonolactone + Hydrogen peroxide (R03184, EC 1.1.3.8). Catalysed by L-gulonolactone oxidase: CI109_103131 (43585624). Then: Ascorbate <=> L-xylo-Hexulonolactone (R00647). Non-enzymatic. Alternatively: L-Gulono-1,4-lactone + Oxygen <=> Ascorbate + Hydrogen peroxide (R10053, EC 1.1.3.8). Catalysed by L-gulonolactone oxidase: CI109_103131.

[Pyrimidine ribonucleotide biosynthesis, UMP => UDP/UTP,CDP/CTP (module M00052, partly present)]
1. UMP <=> UDP. Reaction R00158.
2. UDP <=> UTP. ATP + UDP <=> ADP + UTP (R00156, EC 2.7.4.6). Catalysed by nucleoside-diphosphate kinase: CI109_104691, CI109_105936.
3. UTP => CTP. ATP + UTP + Ammonia <=> ADP + Orthophosphate + CTP (R00571, EC 6.3.4.2). Catalysed by CTP synthase: CI109_102675 (43590550). Alternatively: ATP + UTP + L-Glutamine + H2O <=> ADP + Orthophosphate + CTP + L-Glutamate (R00573, EC 6.3.4.2). Catalysed by CTP synthase: CI109_102675.
4. CTP <=> CDP. ATP + CDP <=> ADP + CTP (R00570, EC 2.7.4.6). Catalysed by nucleoside-diphosphate kinase: CI109_104691, CI109_105936.

[Glutathione biosynthesis, glutamate => glutathione (module M00118, partly present)]
1. L-Glutamate => gamma-L-Glutamyl-L-cysteine. ATP + L-Glutamate + L-Cysteine <=> ADP + Orthophosphate + gamma-L-Glutamyl-L-cysteine (R00894, EC 6.3.2.2). Catalysed by glutamate---cysteine ligase catalytic subunit: CI109_103230 (43585721).
2. gamma-L-Glutamyl-L-cysteine => Glutathione. ATP + gamma-L-Glutamyl-L-cysteine + Glycine <=> ADP + Orthophosphate + Glutathione (R00497, EC 6.3.2.3). Catalysed by glutathione synthase: CI109_104472 (43592118).

[Lipoic acid biosynthesis, plants and bacteria, octanoyl-ACP => dihydrolipoyl-E2/H (module M00881, partly present)]
1. Octanoyl-[acp] => [Lipoyl-carrier protein E2]-N6-octanoyl-L-lysine. Reaction R12427.
2. [Lipoyl-carrier protein E2]-N6-octanoyl-L-lysine => Enzyme N6-(dihydrolipoyl)lysine. [Lipoyl-carrier protein E2]-N6-octanoyl-L-lysine + [Fe-S] cluster scaffold protein carrying a [4Fe-4S]2+ cluster + 2 S-Adenosyl-L-methionine + 2 Reduced [2Fe-2S] ferredoxin + 8 H+ <=> Enzyme N6-(dihydrolipoyl)lysine + [Fe-S] cluster scaffold protein + 2 Hydrogen sulfide + 4 Fe2+ + 2 L-Methionine + 2 5'-Deoxyadenosine + 2 Oxidized [2Fe-2S] ferredoxin (R12423, EC 2.8.1.8). Catalysed by lipoyl synthase: CI109_101563 (43586606).
3. From the substrate of step 1: Octanoyl-[acp] => [Glycine cleavage system H]-N6-octanoyl-L-lysine. Reaction R12428.
4. [Glycine cleavage system H]-N6-octanoyl-L-lysine => Dihydrolipoylprotein. [Glycine cleavage system H]-N6-octanoyl-L-lysine + [Fe-S] cluster scaffold protein carrying a [4Fe-4S]2+ cluster + 2 S-Adenosyl-L-methionine + 2 Reduced [2Fe-2S] ferredoxin + 8 H+ <=> Dihydrolipoylprotein + [Fe-S] cluster scaffold protein + 2 Hydrogen sulfide + 4 Fe2+ + 2 L-Methionine + 2 5'-Deoxyadenosine + 2 Oxidized [2Fe-2S] ferredoxin (R12424, EC 2.8.1.8). Catalysed by lipoyl synthase: CI109_101563.

[Further reactions]
* 4-Amino-2-methyl-5-(phosphooxymethyl)pyrimidine => 4-Amino-5-hydroxymethyl-2-methylpyrimidine diphosphate. ATP + 4-Amino-2-methyl-5-(phosphooxymethyl)pyrimidine <=> ADP + 4-Amino-5-hydroxymethyl-2-methylpyrimidine diphosphate (R04509, EC 2.7.4.7). Catalysed by hydroxymethylpyrimidine/phosphomethylpyrimidine kinase / thiaminase: CI109_103828 (43585777).
* 4-Amino-5-hydroxymethyl-2-methylpyrimidine diphosphate + 2-(2-Carboxy-4-methylthiazol-5-yl)ethyl phosphate => Thiamin monophosphate. 4-Amino-5-hydroxymethyl-2-methylpyrimidine diphosphate + 2-(2-Carboxy-4-methylthiazol-5-yl)ethyl phosphate <=> Thiamin monophosphate + Diphosphate + CO2 (R10712, EC 2.5.1.3). Catalysed by thiamine-phosphate diphosphorylase / hydroxyethylthiazole kinase: CI109_104061 (43589351).
* 2-Methoxy-6-all-trans-polyprenyl-1,4-benzoquinol => 5-Methoxy-2-methyl-3-(all-trans-polyprenyl)benzene-1,4-diol. S-Adenosyl-L-methionine + 2-Methoxy-6-all-trans-polyprenyl-1,4-benzoquinol <=> S-Adenosyl-L-homocysteine + 5-Methoxy-2-methyl-3-(all-trans-polyprenyl)benzene-1,4-diol (R09737, EC 2.1.1.201). Catalysed by 2-methoxy-6-polyprenyl-1,4-benzoquinol methylase: CI109_101891 (43592054).
* Coproporphyrin III => Fe-coproporphyrin III. Fe-coproporphyrin III + 2 H+ <=> Coproporphyrin III + Fe2+ (R11329, EC 4.99.1.9). Catalysed by protoporphyrin/coproporphyrin ferrochelatase: CI109_105765.
* 3-Methoxy-4-hydroxy-5-polyprenylbenzoate => 2-Polyprenyl-6-methoxyphenol. 3-Methoxy-4-hydroxy-5-polyprenylbenzoate <=> 2-Polyprenyl-6-methoxyphenol + CO2 (R08772, EC 4.1.1.130). Catalysed by 4-hydroxy-3-methoxy-5-polyprenylbenzoate decarboxylase: CI109_106774 (43586271).
* 2-Polyprenyl-3-methyl-6-methoxy-1,4-benzoquinone => 2-Polyprenyl-3-methyl-5-hydroxy-6-methoxy-1,4-benzoquinone. 2-Polyprenyl-3-methyl-6-methoxy-1,4-benzoquinone + NADH + Oxygen <=> 2-Polyprenyl-3-methyl-5-hydroxy-6-methoxy-1,4-benzoquinone + NAD+ + H2O (R13408, EC 1.14.13.253). Catalysed by 3-demethoxyubiquinone 3-hydroxylase (NADH): CI109_106629 (43592462).
* D-Mannose 6-phosphate <=> D-Mannose 1-phosphate (R01818, EC 5.4.2.8). Catalysed by phosphomannomutase: CI109_100781 (43590337).
* D-Mannose 1-phosphate => GDP-mannose. GTP + D-Mannose 1-phosphate <=> Diphosphate + GDP-mannose (R00885, EC 2.7.7.13). Catalysed by mannose-1-phosphate guanylyltransferase: CI109_103597 (43586012), CI109_105240 (43587384).
* Glycine => 5-Aminolevulinate. Succinyl-CoA + Glycine <=> 5-Aminolevulinate + CoA + CO2 (R00830, EC 2.3.1.37). Catalysed by 5-aminolevulinate synthase: CI109_100582 (43588794).
* Dihydropteroate => Dihydrofolate. ATP + Dihydropteroate + L-Glutamate <=> ADP + Orthophosphate + Dihydrofolate (R02237, EC 6.3.2.17). Catalysed by folylpolyglutamate synthase: CI109_102389 (43588589).
* 2-Oxo-3-hydroxy-4-phosphobutanoate <=> O-Phospho-4-hydroxy-L-threonine. O-Phospho-4-hydroxy-L-threonine + 2-Oxoglutarate <=> 2-Oxo-3-hydroxy-4-phosphobutanoate + L-Glutamate (R05085, EC 2.6.1.52). Catalysed by phosphoserine aminotransferase: CI109_100847 (43591390).
* Pyridoxine phosphate => Pyridoxal phosphate. Pyridoxine phosphate + Oxygen <=> Hydrogen peroxide + Pyridoxal phosphate (R00278, EC 1.4.3.5). Catalysed by pyridoxamine 5'-phosphate oxidase: CI109_101289 (43590630), CI109_106100 (43591653).
* 2-Dehydropantoate => (R)-Pantoate. (R)-Pantoate + NADP+ <=> 2-Dehydropantoate + NADPH + H+ (R02472, EC 1.1.1.169). Catalysed by 2-dehydropantoate 2-reductase: CI109_101322 (43590593).
* L-Valine <=> 3-Methyl-2-oxobutanoic acid. L-Valine + 2-Oxoglutarate <=> 3-Methyl-2-oxobutanoic acid + L-Glutamate (R01214, EC 2.6.1.42). Catalysed by branched-chain amino acid aminotransferase: CI109_103223 (43585714), CI109_107104 (43587687).
* Pantothenate => D-4'-Phosphopantothenate. ATP + Pantothenate <=> ADP + D-4'-Phosphopantothenate (R03018, EC 2.7.1.33). Catalysed by type II pantothenate kinase: CI109_102375 (43588603).
* Dephospho-CoA => CoA. ATP + Dephospho-CoA <=> ADP + CoA (R00130, EC 2.7.1.24). Catalysed by dephospho-CoA kinase: CI109_102428 (43588551).
* 3-Aminopropanal => beta-Alanine. 3-Aminopropanal + NAD+ + H2O <=> beta-Alanine + NADH + H+ (R00904, EC 1.2.1.3). Catalysed by aldehyde dehydrogenase (NAD+): CI109_105453 (43587474), CI109_102735 (43590239), CI109_105370 (43591624).
* 8-Amino-7-(carboxyamino)nonanoate => Dethiobiotin. 8-Amino-7-(carboxyamino)nonanoate + ATP <=> Dethiobiotin + ADP + Orthophosphate (R12934, EC 6.3.3.3). Catalysed by bifunctional dethiobiotin synthetase / spermidine---8-amino-7-oxononanoate transaminase: CI109_100140.
* Tetrahydrofolate => 5,10-Methylenetetrahydrofolate. 5,10-Methylenetetrahydrofolate + Glycine + H2O <=> Tetrahydrofolate + L-Serine (R00945, EC 2.1.2.1). Catalysed by glycine hydroxymethyltransferase: CI109_105964 (43589286).
* D-Ribose 5-phosphate + D-Glyceraldehyde 3-phosphate + L-Glutamine => Pyridoxal phosphate. D-Ribose 5-phosphate + D-Glyceraldehyde 3-phosphate + L-Glutamine <=> Pyridoxal phosphate + L-Glutamate + 3 H2O + Orthophosphate (R10089, EC 4.3.3.6). Catalysed by pyridoxal 5'-phosphate synthase pdxS subunit: CI109_107030 (43592731); pyridoxal 5'-phosphate synthase pdxT subunit: CI109_106919 (43586127).
* 4-Amino-4-deoxychorismate => 4-Aminobenzoate. 4-Amino-4-deoxychorismate <=> 4-Aminobenzoate + Pyruvate (R05553, EC 4.1.3.38). Catalysed by 4-amino-4-deoxychorismate lyase: CI109_103781 (43585823).
* Heme O => Heme A. Heme O + H2O + 2 Acceptor <=> Heme A + 2 Reduced acceptor (R07412, EC 1.17.99.9). Catalysed by heme a synthase: CI109_105284 (43587427).
* GTP => 7,8-Dihydroneopterin 3'-triphosphate. GTP + H2O <=> 7,8-Dihydroneopterin 3'-triphosphate + Formate (R00424, EC 3.5.4.16). Catalysed by GTP cyclohydrolase IA: CI109_100546 (43588831).
* 4-Methyl-5-(2-phosphooxyethyl)thiazole + 4-Amino-5-hydroxymethyl-2-methylpyrimidine diphosphate => Thiamin monophosphate. 4-Amino-5-hydroxymethyl-2-methylpyrimidine diphosphate + 4-Methyl-5-(2-phosphooxyethyl)thiazole <=> Diphosphate + Thiamin monophosphate (R03223, EC 2.5.1.3). Catalysed by thiamine-phosphate diphosphorylase / hydroxyethylthiazole kinase: CI109_104061.
* NAD+ => NADP+. ATP + NAD+ <=> ADP + NADP+ (R00104, EC 2.7.1.23). Catalysed by NAD+ kinase: CI109_104125 (43588261).
* Tetrahydrofolate <=> THF-L-glutamate. ATP + Tetrahydrofolate + L-Glutamate <=> ADP + Orthophosphate + THF-L-glutamate (R00942, EC 6.3.2.17). Catalysed by folylpolyglutamate synthase: CI109_102389.
* Thiamine => 5-(2-Hydroxyethyl)-4-methylthiazole + 4-Amino-5-hydroxymethyl-2-methylpyrimidine. Thiamine + H2O <=> 4-Amino-5-hydroxymethyl-2-methylpyrimidine + 5-(2-Hydroxyethyl)-4-methylthiazole + H+ (R02133, EC 3.5.99.2). Catalysed by hydroxymethylpyrimidine/phosphomethylpyrimidine kinase / thiaminase: CI109_103828.
* 4-Amino-5-hydroxymethyl-2-methylpyrimidine => 4-Amino-2-methyl-5-(phosphooxymethyl)pyrimidine. ATP + 4-Amino-5-hydroxymethyl-2-methylpyrimidine <=> ADP + 4-Amino-2-methyl-5-(phosphooxymethyl)pyrimidine (R03471, EC 2.7.1.49). Catalysed by hydroxymethylpyrimidine/phosphomethylpyrimidine kinase / thiaminase: CI109_103828.
* 5-(2-Hydroxyethyl)-4-methylthiazole => 4-Methyl-5-(2-phosphooxyethyl)thiazole. ATP + 5-(2-Hydroxyethyl)-4-methylthiazole <=> ADP + 4-Methyl-5-(2-phosphooxyethyl)thiazole (R04448, EC 2.7.1.50). Catalysed by thiamine-phosphate diphosphorylase / hydroxyethylthiazole kinase: CI109_104061.
* Enzyme N6-(dihydrolipoyl)lysine <=> Enzyme N6-(lipoyl)lysine. Enzyme N6-(dihydrolipoyl)lysine + NAD+ <=> Enzyme N6-(lipoyl)lysine + NADH + H+ (R07618, EC 1.8.1.4). Catalysed by dihydrolipoyl dehydrogenase: CI109_106545 (43588025).
* Pyridoxal <=> Pyridoxal phosphate. Pyridoxal phosphate + H2O <=> Pyridoxal + Orthophosphate (R00173, EC 3.1.3.74). Catalysed by pyridoxal phosphate phosphatase PHOSPHO2: CI109_104159 (43588227).
* Pyridoxal <=> Pyridoxal phosphate. ATP + Pyridoxal <=> ADP + Pyridoxal phosphate (R00174, EC 2.7.1.35). Catalysed by pyridoxine kinase: CI109_101598 (43586577).
* L-Methionine => S-Adenosyl-L-methionine. Orthophosphate + Diphosphate + S-Adenosyl-L-methionine <=> ATP + L-Methionine + H2O (R00177, EC 2.5.1.6). Catalysed by S-adenosylmethionine synthetase: CI109_100272 (43587183), CI109_107249 (43587832).
* Nicotinate => Nicotinate D-ribonucleotide. Nicotinate D-ribonucleotide + Diphosphate + ADP + Orthophosphate <=> Nicotinate + 5-Phospho-alpha-D-ribose 1-diphosphate + ATP + H2O + H+ (R01724, EC 6.3.4.21). Catalysed by nicotinate phosphoribosyltransferase: CI109_102813 (43585305).
* Pyridoxine <=> Pyridoxine phosphate. ATP + Pyridoxine <=> ADP + Pyridoxine phosphate (R01909, EC 2.7.1.35). Catalysed by pyridoxine kinase: CI109_101598.
* Pyridoxine <=> Pyridoxine phosphate. Pyridoxine + Orthophosphate <=> Pyridoxine phosphate + H2O (R01911, EC 3.1.3.74). Catalysed by pyridoxal phosphate phosphatase PHOSPHO2: CI109_104159.
* L-Cysteine => [Enzyme]-S-sulfanylcysteine. [Enzyme]-cysteine + L-Cysteine <=> [Enzyme]-S-sulfanylcysteine + L-Alanine (R07460, EC 2.8.1.7). Catalysed by cysteine desulfurase: CI109_106485 (43587967).
* Octanoic acid => [Lipoyl-carrier protein E2]-N6-octanoyl-L-lysine. ATP + Octanoic acid + Lipoyl-carrier protein E2 <=> [Lipoyl-carrier protein E2]-N6-octanoyl-L-lysine + AMP + Diphosphate (R12429, EC 6.3.1.20). Catalysed by lipoate---protein ligase: CI109_100231 (43591525).
* THF-polyglutamate <=> THF-polyglutamate. ATP + THF-polyglutamate(n) + L-Glutamate <=> ADP + Orthophosphate + THF-polyglutamate(n+1) (R04241, EC 6.3.2.17). Catalysed by folylpolyglutamate synthase: CI109_102389.

[Modules complete in this genome]
* Ubiquinone biosynthesis, eukaryotes, 4-hydroxybenzoate + polyprenyl-PP => ubiquinone (M00128)
* Adenine ribonucleotide biosynthesis, IMP => ADP,ATP (M00049)
* De novo pyrimidine biosynthesis, glutamine (+ PRPP) => UMP (M00051)
* Biotin biosynthesis, pimeloyl-ACP/CoA => biotin (M00123)
* Lipoic acid biosynthesis, eukaryotes, octanoyl-ACP => dihydrolipoyl-H (M00882)
* Pyridoxal phosphate biosynthesis, R5P + glyceraldehyde-3P + glutamine => pyridoxal-P (M00916)
